A KEGG organism pathway
Organism: Xanthomonas campestris pv. campestris B100 (Prokaryotes > Bacteria > other Gammaproteobacteria > Xanthomonas)
Genes are placed on KEGG's reference pathway by orthology. The organism may not use every step.

## Reactions
- 2,5-Dichloro-carboxymethylenebut-2-en-4-olide => 2,5-Dichloro-4-oxohex-2-enedioate. 2,5-Dichloro-carboxymethylenebut-2-en-4-olide + H2O <=> 2,5-Dichloro-4-oxohex-2-enedioate (R06835, EC 3.1.1.45). Catalysed by carboxymethylenebutenolidase: xcc-b100_1595, xcc-b100_0557.
- cis-2-Chloro-4-carboxymethylenebut-2-en-1,4-olide => 2-Chloromaleylacetate. cis-2-Chloro-4-carboxymethylenebut-2-en-1,4-olide + H2O <=> 2-Chloromaleylacetate (R05511, EC 3.1.1.45). Catalysed by carboxymethylenebutenolidase: xcc-b100_1595, xcc-b100_0557.
- trans-4-Carboxymethylenebut-2-en-4-olide => 2-Maleylacetate. trans-4-Carboxymethylenebut-2-en-4-olide + H2O <=> 2-Maleylacetate (R06838, EC 3.1.1.45). Catalysed by carboxymethylenebutenolidase: xcc-b100_1595, xcc-b100_0557.
- cis-4-Carboxymethylenebut-2-en-4-olide => 2-Maleylacetate. cis-4-Carboxymethylenebut-2-en-4-olide + H2O <=> 2-Maleylacetate (R03893, EC 3.1.1.45). Catalysed by carboxymethylenebutenolidase: xcc-b100_1595, xcc-b100_0557.
- Protoanemonin => cis-Acetylacrylate. Protoanemonin + H2O <=> cis-Acetylacrylate (R05510, EC 3.1.1.45). Catalysed by carboxymethylenebutenolidase: xcc-b100_1595, xcc-b100_0557.
- 2,3,5-Trichlorodienelactone => 2,3,5-Trichloromaleylacetate. 2,3,5-Trichlorodienelactone + H2O <=> 2,3,5-Trichloromaleylacetate (R09136, EC 3.1.1.45). Catalysed by carboxymethylenebutenolidase: xcc-b100_1595, xcc-b100_0557.

Name of this pathway: Chlorocyclohexane and chlorobenzene degradation - Xanthomonas campestris pv. campestris B100
KEGG pathway xca00361
Class: Metabolism > Xenobiotics biodegradation and metabolism
